One subsystem of Brevundimonas-naejangsanensis (paromita98/RECONSTRUCTION-OF-GENOME-SCALE-METABOLIC-MODEL), a genome-scale metabolic model of Brevundimonas naejangsanensis: 12 reactions and 2 genes.

1. Adenosine:phosphate alpha-D-ribosyltransferase, EC 2.4.2.1
   Phosphate + Adenosine ⇌ Adenine + Ribose 1-phosphate  (cytosol)

2. Deoxyadenosine:orthophosphate ribosyltransferase, EC 2.4.2.1
   Phosphate + Deoxyadenosine ⇌ Adenine + deoxyribose-1-phosphate  (cytosol)

3. Deoxyguanosine:orthophosphate ribosyltransferase, EC 2.4.2.1
   Phosphate + Deoxyguanosine ⇌ Guanine + deoxyribose-1-phosphate  (cytosol)

4. guanosine:phosphate alpha-D-ribosyltransferase, EC 2.4.2.1
   Phosphate + Guanosine ⇌ Ribose 1-phosphate + Guanine  (cytosol)

5. inosine:phosphate alpha-D-ribosyltransferase, EC 2.4.2.1
   Phosphate + Inosine ⇌ Ribose 1-phosphate + HYXN  (cytosol)

6. Deoxyinosine:orthophosphate ribosyltransferase, EC 2.4.2.1
   Phosphate + Deoxyinosine ⇌ HYXN + deoxyribose-1-phosphate  (cytosol)

7. deoxyuridine:orthophosphate 2-deoxy-D-ribosyltransferase, EC 2.4.2.1
   Phosphate + Deoxyuridine ⇌ Uracil + deoxyribose-1-phosphate  (cytosol)

8. purine-nucleoside:phosphate ribosyltransferase, EC 2.4.2.1
   Phosphate + Nebularine ⇌ Ribose 1-phosphate + Purine  (cytosol)

9. N-Ribosylnicotinamide:orthophosphate ribosyltransferase, EC 2.4.2.1
   Phosphate + N-Ribosylnicotinamide → H+ + Nicotinamide + Ribose 1-phosphate  (cytosol)

10. Nicotinate D-ribonucleoside:orthophosphate ribosyltransferase, EC 2.4.2.1
   Phosphate + Nicotinate D-ribonucleoside → H+ + Ribose 1-phosphate + Niacin  (cytosol)

11. Xanthosine:orthophosphate ribosyltransferase, EC 2.4.2.1
   Phosphate + Xanthosine → Ribose 1-phosphate + XAN  (cytosol)

12. fluoroacetaldehyde:NAD+ oxidoreductase, EC 1.2.1.69
   H2O + NAD + Fluoroacetaldehyde ⇌ 2 H+ + NADH + HFA  (cytosol)
   Genes: NZ_CP032707_1_1634285_1632837 or NZ_CP032707_1_2027115_2025856

Subsystem: fluoroacetate and fluorothreonine biosynthesis